NAD salvage pathway III (to nicotinamide riboside) in an organism or community that the file does not name
Subsystem of GCA_001077535.2 (dienerlab/2026_strain_course), a genome-scale metabolic model of an organism or community that the file does not name. It holds 18 reactions and 5 genes.

reaction | equation | compartment | EC | gene rule | PMID
rxn00076_c0: NAD+ phosphohydrolase | H2O + NAD -> 2 H+ + AMP + Nicotinamide ribonucleotide | cytosol | 3.6.1.23, 3.6.1.9 | CP011968_1_1089 or CP011968_1_2358 or CP011968_1_3422 | -
rxn01670_c0: Nicotinamide ribonucleotide phosphohydrolase | H2O + Nicotinamide ribonucleotide -> Phosphate + N-Ribosylnicotinamide | cytosol | 3.1.3.5 | CP011968_1_3533 | -
rxn00088_c0: NADP+ 2'-phosphohydrolase | H2O + NADP -> Phosphate + NAD | cytosol | 3.1.3.2, 3.1.3.1 | CP011968_1_2830 | -
rxn00132_c0: Adenosine 5'-monophosphate phosphohydrolase | H2O + AMP -> Phosphate + Adenosine | cytosol | 3.1.3.5 | CP011968_1_3533 | -
rxn00363_c0: Cytidine-5'-monophosphate phosphohydrolase | H2O + CMP -> Phosphate + Cytidine | cytosol | 3.1.3.5 | CP011968_1_3533 | -
rxn00708_c0: Uridine 5'-monophosphate phosphohydrolase | H2O + UMP -> Phosphate + Uridine | cytosol | 3.1.3.5 | CP011968_1_3533 | -
rxn00831_c0: Inosine 5'-monophosphate phosphohydrolase | H2O + IMP -> Phosphate + Inosine | cytosol | 3.1.3.5 | CP011968_1_3533 | -
rxn00913_c0: Guanosine 5'-monophosphate phosphohydrolase | H2O + GMP -> Phosphate + Guanosine | cytosol | 3.1.3.5 | CP011968_1_3533 | -
rxn01145_c0: Thymidylate 5'-phosphohydrolase | H2O + dTMP -> Phosphate + Thymidine | cytosol | 3.1.3.5 | CP011968_1_3533 | -
rxn01218_c0: 2'-Deoxycytidine 5'-monophosphate phosphohydrolase | H2O + dCMP -> Phosphate + Deoxycytidine | cytosol | 3.1.3.5 | CP011968_1_3533 | -
rxn01445_c0: 2'-Deoxyguanosine 5'-monophosphate phosphohydrolase | H2O + dGMP -> Phosphate + Deoxyguanosine | cytosol | 3.1.3.5 | CP011968_1_3533 | -
rxn01507_c0: 2'-Deoxyadenosine 5'-monophosphate phosphohydrolase | H2O + dAMP -> Phosphate + Deoxyadenosine | cytosol | 3.1.3.5 | CP011968_1_3533 | -
rxn01521_c0: 2'-Deoxyuridine 5'-monophosphate phosphohydrolase | H2O + dUMP -> Phosphate + Deoxyuridine | cytosol | 3.1.3.5 | CP011968_1_3533 | -
rxn01961_c0: Xanthosine 5'-phosphate phosphohydrolase | H2O + XMP -> Phosphate + Xanthosine | cytosol | 3.1.3.5 | CP011968_1_3533 | -
rxn02154_c0: Deamino-NAD+ nucleotidohydrolase | H2O + Deamido-NAD -> 2 H+ + AMP + Nicotinate ribonucleotide | cytosol | 3.6.1.23, 3.6.1.9 | CP011968_1_1089 or CP011968_1_2358 or CP011968_1_3422 | -
rxn02400_c0: Nicotinate D-ribonucleotide phosphohydrolase | H2O + Nicotinate ribonucleotide -> Phosphate + Nicotinate D-ribonucleoside | cytosol | 3.1.3.5 | CP011968_1_3533 | -
rxn05050_c0: 5'-ribonucleotide phosphohydrolase | H2O + 5'-Ribonucleotide -> Phosphate + H+ + Ribonucleoside | cytosol | 3.1.3.5 | CP011968_1_3533 | -
rxn09010_c0: 5'-nucleotidase (dIMP) | H2O + dIMP -> Phosphate + Deoxyinosine | cytosol | 3.1.3.5 | CP011968_1_3533 | -